Bifidobacterium longum NCC2705 SEED model (ModelSEED/ProjectNotebooks): Exchange and demand reactions
Organism: Bifidobacterium longum NCC2705
60 reactions.

Boundary reactions, extracellular, both ways: Mg; BIOT; ala-L-Thr-L; Riboflavin; L-Methionine S-oxide; ocdca; Urea; Thiamin; Na+; H+; met-L-ala-L; Zn2+; L-Isoleucine; Gly-Leu; Co2+; Gly-Gln; L-Tyrosine; HYXN; L-Leucine; L-Proline; L-Phenylalanine; Maltose; Ca2+; Ala-Leu; H2O; O2; ala-L-glu-L; D-Glucose; Cu2+; Cd2+; gly-asp-L; Gly-Cys; gly-pro-L; CO2; L-Methionine; Sulfate; L-alanylglycine; K+; L-methionine R-oxide; Gly-Phe; Ala-His; L-Valine; Cl-; ala-L-asp-L; Phosphate; Gly-Tyr; gly-glu-L; Glycerol; L-Tryptophan; XAN; gly-asn-L; fe3; D-Methionine; L-Arabinose; Fe2+; Mn2+; Cys-Gly; Ala-Gln; Gly-Met.

Boundary reactions, cytosol, both ways: Biomass.